1121333.3 (emmamglass/ProbioticsAndWomensHealth): Glycerolipid metabolism
Organism: Thomasclavelia saccharogumia DSM 17460
6 reactions and 13 genes.
The model file names no subsystems; reactions are grouped by the subsystem or pathway that their identifiers have in BiGG, VMH, KEGG or MetaCyc, so a group may be only a fragment of its pathway.
Gene identifiers with a prefix, such as csb:CLSA_c15210, appear to be sequence matches in KEGG and can belong to other species.

reaction | equation | compartment | EC | gene rule | PMID
D-Glyceraldehyde:Nad+ Oxidoreductase | D-Glyceraldehyde + H2O + NAD -> NADH + 2 H+ + Glycerate | cytosol | 1.2.1.3 | csb:CLSA_c15210 | -
Digalactosyl-diacylglycerol galactohydrolase | 2,3-Di-O-acyl-1-O-(6-O-alpha-D-galactosyl-beta-D-galactosyl)-D- glycerol + H2O <-> MGDG + alpha-D-Galactose | cytosol | 3.2.1.22 | cohn:KCTCHS21_21640 or bpip:BPP43_01660 or erm:EYR00_05160 | -
Phosphatidylglycerol:Membrane-Derived-Oligosaccharide-D-Glucose Glycerophosphotransferase | Phosphatidylglycerol + Diglucosyl-diacylglycerol <-> Glycerophosphoglycoglycerolipid + 1,2-Diacyl-sn-glycerol | cytosol | 2.7.8.20 | lyz:DCE79_11715 or prt:AUC31_14335 | -
ATP:1,2-diacylglycerol 3-phosphotransferase | ATP + 1,2-Diacyl-sn-glycerol <-> ADP + H+ + 1,2-diacyl-sn-glycerol 3-phosphate | cytosol | 2.7.1.107 | erm:EYR00_04030 or apr:Apre_0330 or erm:EYR00_09685 | -
Monoacylglycerol Acylhydrolase | Glyceride + H2O <-> Carboxylic acid + H+ + Glycerol | cytosol | 3.1.1.23, 3.1.1.79 | nbr:O3I_011180 or thb:N186_08475 or snl:BJD96_10735 | -
ATP:glycerol 3-phosphotransferase | ATP + Glycerol <-> ADP + H+ + Glycerol-3-phosphate | cytosol | 2.7.1.30 | erm:EYR00_11125 | -

Genes: csb:CLSA_c15210, cohn:KCTCHS21_21640, bpip:BPP43_01660, erm:EYR00_05160, lyz:DCE79_11715, prt:AUC31_14335, nbr:O3I_011180, thb:N186_08475, snl:BJD96_10735, erm:EYR00_11125, erm:EYR00_04030, apr:Apre_0330, erm:EYR00_09685